MetaCyc:phytyl diphosphate biosynthesis in Arabidopsis thaliana
Subsystem of Model Exported from COBRA Toolbox (emilpaulitz/PCM), a genome-scale metabolic model of Arabidopsis thaliana. It holds 3 reactions and 10 genes.

reaction | equation | compartment | EC | gene rule | PMID
tetrahydrogeranylgeranyl-diphosphate:NADP+ oxidoreductase | NADPH + H+, proton + Dihydrogeranylgeranyl diphosphate -> NADP+ + Tetrahydrogeranylgeranyl diphosphate | chloroplast | 1.3.1.- | POR C [At1g03630] or AT1G15710 [At1g15710] or MOD1 [At2g05990] or AT4G13010 [At4g13010] or AOR [At1g23740] or AT1G74470 [At1g74470] or PORB [At4g27440] or PYD1 [At3g17810] or PORA [At5g54190] or PCB2 [At5g18660] | -
phytyl-diphosphate:NADP+ oxidoreductase | NADPH + Tetrahydrogeranylgeranyl diphosphate -> NADP+ + 2 H+, proton + [PR010401] Phytyl_diphosphate | chloroplast | 1.3.1.- | POR C [At1g03630] or AT1G15710 [At1g15710] or MOD1 [At2g05990] or AT4G13010 [At4g13010] or AOR [At1g23740] or AT1G74470 [At1g74470] or PORB [At4g27440] or PYD1 [At3g17810] or PORA [At5g54190] or PCB2 [At5g18660] | -
dihydrogeranylgeranyl-diphosphate:NADP+ oxidoreductase | NADPH + 4 H+, proton + Geranylgeranyl_diphosphate -> NADP+ + Dihydrogeranylgeranyl diphosphate | chloroplast | 1.3.1.- | POR C [At1g03630] or AT1G15710 [At1g15710] or MOD1 [At2g05990] or AT4G13010 [At4g13010] or AOR [At1g23740] or AT1G74470 [At1g74470] or PORB [At4g27440] or PYD1 [At3g17810] or PORA [At5g54190] or PCB2 [At5g18660] | -